Sphingolipid metabolism in Lactobacillus johnsonii ATCC 33200
Subsystem of AGORA2 Lactobacillus johnsonii ATCC 33200, a genome-scale metabolic model of Lactobacillus johnsonii ATCC 33200, version 2.01. It holds 6 reactions and 7 genes.
Reactions are grouped by the subsystem they have in other AGORA2 strains.

1. N-Acetyl-D-galactosaminyl-(N-acetylneuraminyl)-D-galactosyl-D-glucosylceramide Hydrolase (AGAGGCERH)
   N-Acetyl-D-galactosaminyl-1,4-beta-N-acetylneuraminyl-2,3-alpha-D- galactosyl-1,4-beta-D-glucosylceramide + Water ⇌ N-acetylneuraminate + GA2  (cytoplasm)
   Genes: FC22_RS03050

2. (N-Acetylneuraminyl)-D-galactosyl-D-glucosylceramide hydrolase (DGALGCH)
   beta-D-Galactosyl-1,4-beta-D-glucosylceramide + N-acetylneuraminate ⇌ alpha-N-acetylneuraminosyl-(2->3)-beta-D-galactosyl-(1->4)-beta-D-glucosylceramide(1-) + Water  (cytoplasm)
   Genes: FC22_RS03050

3. beta-D-Galactosyl-1,4-beta-D-glucosylceramide galactohydrolase (BGBGCGH)
   beta-D-Galactosyl-1,4-beta-D-glucosylceramide + Water ⇌ D-Galactose + D-glucosyl-N-acylsphingosine  (cytoplasm)
   Genes: FC22_RS04380 or WP_004893909.1 or WP_004893901.1 or WP_004893903.1

4. beta-D-Galactosyl-1,4-beta-D-glucosylceramide galactohydrolase (BGSLGCGH)
   beta-D-Galactosyl-1,4-beta-D-glucosylceramide + Water ⇌ beta D-Galactose + D-glucosyl-N-acylsphingosine  (cytoplasm)
   Genes: WP_004893903.1 or WP_004893901.1 or WP_004893909.1 or FC22_RS04380

5. Sphingomyelin Phosphodiesterase (HMR_0795), EC 3.1.4.12
   Water + sphingomyelin betaine → choline phosphate(1-) + N-acylsphingosine + proton  (cytoplasm)
   Genes: WP_004895804.1 or FC22_RS06615

6. Sialidase, Cytosol (Neu2) (NEU21)
   N-acetylneuraminosyl-D-galactosyl-N-acetyl-D-galactosaminyl-(N-acetylneuraminosyl)-D-galactosyl-D-glucosylceramide dianion + Water → N-acetylneuraminate + ganglioside GM1  (cytoplasm)
   Genes: FC22_RS03050

Genes: FC22_RS03050, FC22_RS04380, WP_004893909.1, WP_004893901.1, WP_004893903.1, WP_004895804.1, FC22_RS06615